Recon4_OVCA (SysBioChalmers/EnzymeConstrained_humanModels): Leukotriene metabolism
Organism: Homo sapiens
156 reactions and 194 genes.

reaction | equation | compartment | EC | gene rule | PMID
HMR_1084: Gamma-Glutamyltransferase | leukotriene C4 → 5-L-gamma-glutamyl + LTD4 | extracellular | 2.3.2.2 | GGT5 or GGT1 or GGT7 or GGT6 | -
HMR_1085: Membrane Dipeptidase | H2O + LTD4 → glycine + leukotriene E4 | extracellular | 3.4.13.19 | DPEP1 or DPEP3 or DPEP2 | -
HMR_1088 | CoA + N-acetyl-LTE4 ⇌ acetyl-CoA + leukotriene E4 | cytosol | 2.3.1.- | ZDHHC6 or HHAT or LPCAT2 or NAT14 or SH3GLB1 or ZDHHC8 or PNPLA3 or NAA10 or PORCN or ZDHHC15 or PLA2G15 or ZDHHC2 or YKT6 or NAT9 or NAA40 or LPCAT3 or NAA50 or NAA60 or LPGAT1 or MBOAT7 or PLAAT2 or NAT10 or ZDHHC4 or ESCO1 or MBOAT2 or NAT8 or LIPT1 or LPCAT1 or ZDHHC7 or ZDHHC5 or ZDHHC1 or ZDHHC12 or ZDHHC3 or ZDHHC19 or NAT16 or ZDHHC16 or ESCO2 or MBOAT1 or LCLAT1 or NAA20 or ZDHHC24 or ZDHHC14 or ZDHHC21 or LPCAT4 or ZDHHC13 or ZDHHC22 or MBOAT4 or ZDHHC20 or ZDHHC23 or ZDHHC17 or ZDHHC9 or ZDHHC11 or GLYATL3 or ZDHHC18 or ZDHHC11B or NAA80 | -
HMR_1091 | CoA + N-acetyl-LTE4 ⇌ acetyl-CoA + leukotriene E4 | nucleus | 2.3.1.- | ZDHHC6 or HHAT or LPCAT2 or NAT14 or SH3GLB1 or ZDHHC8 or PNPLA3 or NAA10 or PORCN or ZDHHC15 or PLA2G15 or ZDHHC2 or YKT6 or NAT9 or NAA40 or LPCAT3 or NAA50 or NAA60 or LPGAT1 or MBOAT7 or PLAAT2 or NAT10 or ZDHHC4 or ESCO1 or MBOAT2 or NAT8 or LIPT1 or LPCAT1 or ZDHHC7 or ZDHHC5 or ZDHHC1 or ZDHHC12 or ZDHHC3 or ZDHHC19 or NAT16 or ZDHHC16 or ESCO2 or MBOAT1 or LCLAT1 or NAA20 or ZDHHC24 or ZDHHC14 or ZDHHC21 or LPCAT4 or ZDHHC13 or ZDHHC22 or MBOAT4 or ZDHHC20 or ZDHHC23 or ZDHHC17 or ZDHHC9 or ZDHHC11 or GLYATL3 or ZDHHC18 or ZDHHC11B or NAA80 | -
HMR_1093 | 5,6-epoxytetraene + H2O + NADP+ ⇌ H+ + leukotriene A4 + NADPH + O2 | cytosol | 1.13.11.31, 1.13.11.34 | ALOX5 or ALOX12 | -
HMR_1080 | H2O + leukotriene A4 → leukotriene B4 | cytosol | 3.3.2.6, 3.4.11.6 | LTA4H or RNPEP | -
HMR_1100 | leukotriene B4 + NAD+ → 12-keto-LTB4 + H+ + NADH | cytosol | 1.1.1.184 | DHRS4 or CBR1 or CBR3 | -
HMR_1107 | 12-keto-LTB4 + H+ + NADPH + O2 → 12-oxo-20-hydroxy-LTB4 + H2O + NADP+ | cytosol | 1.14.13.30 | CYP4F11 or CYP4F22 or CYP4F2 or CYP4F8 or CYP4F3 | -
HMR_1109 | 12-oxo-20-hydroxy-LTB4 + H+ + NADPH + O2 → 12-oxo-20-dihydroxy-LTB4 + H2O + NADP+ | cytosol | 1.14.13.30 | CYP4F11 or CYP4F22 or CYP4F2 or CYP4F8 or CYP4F3 | -
HMR_1111 | 12-oxo-20-dihydroxy-LTB4 + H+ + NADPH + O2 → 12-oxo-20-trihydroxy-LTB4 + H2O + NADP+ | cytosol | 1.14.13.30 | CYP4F11 or CYP4F22 or CYP4F2 or CYP4F8 or CYP4F3 | -
HMR_1119 | 12-keto-LTB4 + GSH ⇌ 12-oxo-c-LTB3 | cytosol | 2.5.1.18 | MGST1 or GSTO2 or GSTP1 or MGST2 or GSTT2 or GSTZ1 or GSTT2B or GSTM1 or GSTM5 or GSTM3 or MGST3 or PTGES or GSTO1 or HPGDS or GSTM4 or GSTA4 or GSTA3 or GSTA5 or GSTK1 or GSTM2 or GSTA1 or GSTA2 | -
HMR_1123 | 10,11-dihydro-12R-hydroxy-LTC4 + NADP+ ⇌ 12-oxo-c-LTB3 + H+ + NADPH | cytosol | 1.1.1.184 | DHRS4 or CBR1 or CBR3 | -
HMR_1228 | 12-keto-LTB4 + H+ + NADH → 10,11-dihydro-12-oxo-LTB4 + NAD+ | cytosol | 1.3.1.- | PTGR1 or HSD17B12 or TECRL | -
HMR_1231 | 10,11-dihydro-12-oxo-LTB4 + H+ + NADPH → 10,11-dihydro-LTB4 + NADP+ | cytosol | 1.1.1.184 | DHRS4 or CBR1 or CBR3 | -
HMR_1234 | 10,11-dihydro-LTB4 + H+ + NADPH + O2 → 20-OH-10,11-dihydro-LTB4 + H2O + NADP+ | cytosol | 1.14.13.30 | CYP4F11 or CYP4F22 or CYP4F2 or CYP4F8 or CYP4F3 | -
HMR_1236 | 20-OH-10,11-dihydro-LTB4 + H+ + NADPH + O2 → 10,11-dihydro-20-dihydroxy-LTB4 + H2O + NADP+ | cytosol | 1.14.13.30 | CYP4F11 or CYP4F22 or CYP4F2 or CYP4F8 or CYP4F3 | -
HMR_1238 | 10,11-dihydro-20-dihydroxy-LTB4 + H+ + NADPH + O2 → 10,11-dihydro-20-trihydroxy-LTB4 + H2O + NADP+ | cytosol | 1.14.13.30 | CYP4F11 or CYP4F22 or CYP4F2 or CYP4F8 or CYP4F3 | -
HMR_1241 | 10,11-dihydro-20-trihydroxy-LTB4 ⇌ 20-COOH-10,11-dihydro-LTB4 + H2O | cytosol | - | - | -
HMR_1244 | 20-COOH-10,11-dihydro-LTB4 + NADP+ → 20-COOH-LTB4 + H+ + NADPH | cytosol | 1.1.1.184 | DHRS4 or CBR1 or CBR3 | -
HMR_1132 | 20-COOH-LTB4 + H+ + NADH ⇌ 20-oxo-LTB4 + H2O + NAD+ | cytosol | 1.2.1.3 | ALDH3A2 or ALDH2 or ALDH1B1 or ALDH9A1 or ALDH7A1 | -
HMR_1129: Alcohol Dehydrogenase | 20-OH-LTB4 + NAD+ ⇌ 20-oxo-LTB4 + H+ + NADH | cytosol | 1.1.1.1 | ADHFE1 or ADH6 or ADH1A or ADH7 or ADH1B or ADH5 or ADH1C | -
HMR_1248 | 20-COOH-LTB4 + ATP + CoA ⇌ 20-CoA-20-oxo-LTB4 + AMP + PPi | cytosol | 6.2.1.3 | ACSL4 or ACSBG1 or ACSL3 or ACSBG2 or SLC27A2 or ACSL1 or ACSL6 or ACSL5 | -
HMR_1263 | 10,11-dihydro-LTB4-CoA + AMP + PPi ⇌ 10,11-dihydro-LTB4 + ATP + CoA | cytosol | 6.2.1.3 | ACSL4 or ACSBG1 or ACSL3 or ACSBG2 or SLC27A2 or ACSL1 or ACSL6 or ACSL5 | -
HMR_1280: Carbonyl Reductase (NADPH) | 10,11-dihydro-12-epi-LTB4 + NADP+ ⇌ 10,11-dihydro-12-oxo-LTB4 + H+ + NADPH | cytosol | 1.1.1.184 | DHRS4 or CBR1 or CBR3 | -
HMR_1126: Leukotriene-B4 20-Monooxygenase | H+ + leukotriene B4 + NADPH + O2 → 20-OH-LTB4 + H2O + NADP+ | cytosol | 1.14.13.30 | CYP4F11 or CYP4F22 or CYP4F2 or CYP4F8 or CYP4F3 | -
HMR_1137 | 20-OH-LTB4 + H+ + NADPH + O2 → 20-dihydroxy-LTB4 + H2O + NADP+ | cytosol | 1.14.13.30 | CYP4F11 or CYP4F22 or CYP4F2 or CYP4F8 or CYP4F3 | -
HMR_1139 | 20-dihydroxy-LTB4 + H+ + NADPH + O2 → 20-trihydroxy-LTB4 + H2O + NADP+ | cytosol | 1.14.13.30 | CYP4F11 or CYP4F22 or CYP4F2 or CYP4F8 or CYP4F3 | -
HMR_1081: Leukotriene-C4 Synthase | GSH + leukotriene A4 → leukotriene C4 | cytosol | 4.4.1.20 | LTC4S | -
HMR_4796 | H2O + leukotriene C4 → glutamate + LTD4 | cytosol | 2.3.2.2 | GGT5 or GGT1 or GGTLC2 or GGT7 or ENSG00000133475 or GGT6 | -
HMR_1096 | H+ + leukotriene A4 + NADPH + O2 → 5,6-epoxytetraene + H2O + NADP+ | nucleus | 1.13.11.31, 1.13.11.34 | ALOX5 or ALOX12 | -
HMR_1098 | 13,14-dihydro-15-oxo-lipoxin A4 + NADP+ ⇌ 15-oxo-lipoxin A4 + H+ + NADPH | cytosol | 1.1.1.- | HSD17B14 or HSD3B7 or DHRS2 or HTATIP2 or RDH10 or MDH1B or RDH12 or CBR4 or CTBP1 or RDH13 or BDH2 or HSD11B1L or SDR9C7 or SDR16C5 or HSD11B2 or SDR42E2 or SDR42E1 or AKR1C1 or ADH5 or AKR1B10 or HSD17B11 or AKR1C4 or HSD17B8 or AKR1B15 or RDH14 | -
HMR_1097 | 15-oxo-lipoxin A4 + H+ + NADH ⇌ lipoxin A4 + NAD+ | cytosol | 1.1.1.141 | HPGD | -
HMR_1099 | 13,14-dihydro-15-oxo-lipoxin A4 + H+ + NADPH ⇌ 13,14-dihydro-lipoxin A4 + NADP+ | cytosol | 1.1.1.141 | HPGD | -
HMR_1101 | leukotriene B4 + NAD+ → 12-keto-LTB4 + H+ + NADH | mitochondria | 1.1.1.184 | DHRS4 or CBR1 or CBR3 | -
HMR_1120 | 12-keto-LTB4 + GSH ⇌ 12-oxo-c-LTB3 | mitochondria | 2.5.1.18 | MGST1 or GSTO2 or GSTP1 or MGST2 or GSTT2 or GSTZ1 or GSTT2B or GSTM1 or GSTM5 or GSTM3 or MGST3 or PTGES or GSTO1 or HPGDS or GSTM4 or GSTA4 or GSTA3 or GSTA5 or GSTK1 or GSTM2 or GSTA1 or GSTA2 | -
HMR_1124 | 10,11-dihydro-12R-hydroxy-LTC4 + NADP+ ⇌ 12-oxo-c-LTB3 + H+ + NADPH | mitochondria | 1.1.1.184 | DHRS4 or CBR1 or CBR3 | -
HMR_1229 | 12-keto-LTB4 + H+ + NADH → 10,11-dihydro-12-oxo-LTB4 + NAD+ | mitochondria | 1.3.1.- | PTGR1 or HSD17B12 or TECRL | -
HMR_1232 | 10,11-dihydro-12-oxo-LTB4 + H+ + NADPH → 10,11-dihydro-LTB4 + NADP+ | mitochondria | 1.1.1.184 | DHRS4 or CBR1 or CBR3 | -
HMR_1264 | 10,11-dihydro-LTB4-CoA + AMP + PPi ⇌ 10,11-dihydro-LTB4 + ATP + CoA | mitochondria | 6.2.1.3 | ACSL4 or ACSBG1 or ACSL3 or ACSBG2 or SLC27A2 or ACSL1 or ACSL6 or ACSL5 | -
HMR_1281 | 10,11-dihydro-12-epi-LTB4 + NADP+ ⇌ 10,11-dihydro-12-oxo-LTB4 + H+ + NADPH | mitochondria | 1.1.1.184 | DHRS4 or CBR1 or CBR3 | -
HMR_1102: Carbonyl Reductase (NADPH) | leukotriene B4 + NADP+ → 12-keto-LTB4 + H+ + NADPH | mitochondria | 1.1.1.184 | DHRS4 or CBR1 or CBR3 | -
HMR_1103 | leukotriene B4 + NAD+ → 12-keto-LTB4 + H+ + NADH | endoplasmic reticulum | 1.1.1.184 | DHRS4 or CBR1 or CBR3 | -
HMR_1108 | 12-keto-LTB4 + H+ + NADPH + O2 → 12-oxo-20-hydroxy-LTB4 + H2O + NADP+ | endoplasmic reticulum | 1.14.13.30 | CYP4F11 or CYP4F22 or CYP4F2 or CYP4F8 or CYP4F3 | -
HMR_1110 | 12-oxo-20-hydroxy-LTB4 + H+ + NADPH + O2 → 12-oxo-20-dihydroxy-LTB4 + H2O + NADP+ | endoplasmic reticulum | 1.14.13.30 | CYP4F11 or CYP4F22 or CYP4F2 or CYP4F8 or CYP4F3 | -
HMR_1112 | 12-oxo-20-dihydroxy-LTB4 + H+ + NADPH + O2 → 12-oxo-20-trihydroxy-LTB4 + H2O + NADP+ | endoplasmic reticulum | 1.14.13.30 | CYP4F11 or CYP4F22 or CYP4F2 or CYP4F8 or CYP4F3 | -
HMR_1121 | 12-keto-LTB4 + GSH ⇌ 12-oxo-c-LTB3 | endoplasmic reticulum | 2.5.1.18 | MGST1 or GSTO2 or GSTP1 or MGST2 or GSTT2 or GSTZ1 or GSTT2B or GSTM1 or GSTM5 or GSTM3 or MGST3 or PTGES or GSTO1 or HPGDS or GSTM4 or GSTA4 or GSTA3 or GSTA5 or GSTK1 or GSTM2 or GSTA1 or GSTA2 | -
HMR_1105 | leukotriene B4 + NADP+ → 12-keto-LTB4 + H+ + NADPH | peroxisome | 1.1.1.184 | DHRS4 or CBR1 or CBR3 | -
HMR_1122 | 12-keto-LTB4 + GSH ⇌ 12-oxo-c-LTB3 | peroxisome | 2.5.1.18 | MGST1 or GSTO2 or GSTP1 or MGST2 or GSTT2 or GSTZ1 or GSTT2B or GSTM1 or GSTM5 or GSTM3 or MGST3 or PTGES or GSTO1 or HPGDS or GSTM4 or GSTA4 or GSTA3 or GSTA5 or GSTK1 or GSTM2 or GSTA1 or GSTA2 | -
HMR_1125 | 10,11-dihydro-12R-hydroxy-LTC4 + NADP+ ⇌ 12-oxo-c-LTB3 + H+ + NADPH | peroxisome | 1.1.1.184 | DHRS4 or CBR1 or CBR3 | -
HMR_1230 | 12-keto-LTB4 + H+ + NADH → 10,11-dihydro-12-oxo-LTB4 + NAD+ | peroxisome | 1.3.1.- | PTGR1 or HSD17B12 or TECRL | -
HMR_1233 | 10,11-dihydro-12-oxo-LTB4 + H+ + NADPH → 10,11-dihydro-LTB4 + NADP+ | peroxisome | 1.1.1.184 | DHRS4 or CBR1 or CBR3 | -
HMR_1266 | 10,11-dihydro-LTB4-CoA + AMP + PPi ⇌ 10,11-dihydro-LTB4 + ATP + CoA | peroxisome | 6.2.1.3 | ACSL4 or ACSBG1 or ACSL3 or ACSBG2 or SLC27A2 or ACSL1 or ACSL6 or ACSL5 | -
HMR_1282 | 10,11-dihydro-12-epi-LTB4 + NADP+ ⇌ 10,11-dihydro-12-oxo-LTB4 + H+ + NADPH | peroxisome | 1.1.1.184 | DHRS4 or CBR1 or CBR3 | -
HMR_1106 | leukotriene B4 + NAD+ → 12-keto-LTB4 + H+ + NADH | peroxisome | 1.1.1.184 | DHRS4 or CBR1 or CBR3 | -
HMR_1116 | 12-oxo-10,11-dihydro-20-COOH-LTB4 + NADP+ ⇌ 12-oxo-20-carboxy-LTB4 + H+ + NADPH | cytosol | 1.1.1.184 | DHRS4 or CBR1 or CBR3 | -
HMR_1117 | 12-oxo-10,11-dihydro-20-COOH-LTB4 + NADP+ ⇌ 12-oxo-20-carboxy-LTB4 + H+ + NADPH | endoplasmic reticulum | 1.1.1.184 | DHRS4 or CBR1 or CBR3 | -
HMR_1127: Leukotriene-B4 20-Monooxygenase | H+ + leukotriene B4 + NADPH + O2 → 20-OH-LTB4 + H2O + NADP+ | mitochondria | 1.14.13.30 | CYP4F11 or CYP4F22 or CYP4F2 or CYP4F8 or CYP4F3 | -
HMR_1130 | 20-OH-LTB4 + NAD+ ⇌ 20-oxo-LTB4 + H+ + NADH | mitochondria | 1.1.1.1 | ADHFE1 or ADH6 or ADH1A or ADH7 or ADH1B or ADH5 or ADH1C | -
HMR_1133 | 20-COOH-LTB4 + H+ + NADH ⇌ 20-oxo-LTB4 + H2O + NAD+ | mitochondria | 1.2.1.3 | ALDH3A2 or ALDH2 or ALDH1B1 or ALDH9A1 or ALDH7A1 | -
HMR_1128 | H+ + leukotriene B4 + NADPH + O2 → 20-OH-LTB4 + H2O + NADP+ | endoplasmic reticulum | 1.14.13.30 | CYP4F11 or CYP4F22 or CYP4F2 or CYP4F8 or CYP4F3 | -
HMR_1131 | 20-OH-LTB4 + NAD+ ⇌ 20-oxo-LTB4 + H+ + NADH | endoplasmic reticulum | 1.1.1.1 | ADHFE1 or ADH6 or ADH1A or ADH7 or ADH1B or ADH5 or ADH1C | -
HMR_1134 | 20-COOH-LTB4 + H+ + NADH ⇌ 20-oxo-LTB4 + H2O + NAD+ | endoplasmic reticulum | 1.2.1.3 | ALDH3A2 or ALDH2 or ALDH1B1 or ALDH9A1 or ALDH7A1 | -
HMR_1138 | 20-OH-LTB4 + H+ + NADPH + O2 → 20-dihydroxy-LTB4 + H2O + NADP+ | endoplasmic reticulum | 1.14.13.30 | CYP4F11 or CYP4F22 or CYP4F2 or CYP4F8 or CYP4F3 | -
HMR_1140 | 20-dihydroxy-LTB4 + H+ + NADPH + O2 → 20-trihydroxy-LTB4 + H2O + NADP+ | endoplasmic reticulum | 1.14.13.30 | CYP4F11 or CYP4F22 or CYP4F2 or CYP4F8 or CYP4F3 | -
HMR_1146 | 5-oxo-6-trans-LTB4 + H+ + NADPH ⇌ 6-trans-LTB4 + NADP+ | cytosol | 1.1.1.184 | DHRS4 or CBR1 or CBR3 | -
HMR_1147 | 5-oxo-6-trans-LTB4 + H+ + NADPH ⇌ 6-trans-LTB4 + NADP+ | mitochondria | 1.1.1.184 | DHRS4 or CBR1 or CBR3 | -
HMR_1148 | 5-oxo-6-trans-LTB4 + H+ + NADPH ⇌ 6-trans-LTB4 + NADP+ | peroxisome | 1.1.1.184 | DHRS4 or CBR1 or CBR3 | -
HMR_1149 | 5-oxo-6-trans-LTB4 + H+ + NADPH ⇌ 6,7-dihydro-5-oxo-LTB4 + NADP+ | cytosol | - | CYP2D6 or CYP3A5 or CYP2C18 or CYP2E1 or CYP2J2 or CYP19A1 or CYP1B1 or CYP2C9 or CYP2C8 or CYP1A1 or CYP1A2 or CYP4B1 or CYP2U1 or CYP3A4 or CYP3A7 or CYP2S1 or CYP4F11 or CYP4Z1 or CYP4F12 or CYP4X1 or CYP4F8 or CYP2B6 or CYP2F1 or CYP2A13 or CYP2A7 or CYP2A6 | -
HMR_1153 | 6,7-dihydro-5-oxo-LTB4 + H+ + NADPH ⇌ 6,7-dihydro-LTB4 + NADP+ | cytosol | 1.14.14.1 | CYP2D6 or CYP3A5 or CYP2C18 or CYP2E1 or CYP2J2 or CYP19A1 or CYP1B1 or CYP2C9 or CYP2C8 or CYP1A1 or CYP1A2 or CYP4B1 or CYP2U1 or CYP3A4 or CYP3A7 or CYP2S1 or CYP4F11 or CYP4Z1 or CYP4F12 or CYP4X1 or CYP4F8 or CYP2B6 or CYP2F1 or CYP2A13 or CYP2A7 or CYP2A6 | -
HMR_1157 | 5-oxo-12(R)-hydroxy-eicosa-(8E,10E,14Z)-trienoyl-CoA + AMP + PPi ⇌ 6,7-dihydro-5-oxo-LTB4 + ATP + CoA | cytosol | 6.2.1.3 | ACSL4 or ACSBG1 or ACSL3 or ACSBG2 or SLC27A2 or ACSL1 or ACSL6 or ACSL5 | -
HMR_1150 | 5-oxo-6-trans-LTB4 + H+ + NADPH ⇌ 6,7-dihydro-5-oxo-LTB4 + NADP+ | mitochondria | - | CYP2D6 or CYP3A5 or CYP2C18 or CYP2E1 or CYP2J2 or CYP19A1 or CYP1B1 or CYP2C9 or CYP2C8 or CYP1A1 or CYP1A2 or CYP4B1 or CYP2U1 or CYP3A4 or CYP3A7 or CYP2S1 or CYP4F11 or CYP4Z1 or CYP4F12 or CYP4X1 or CYP4F8 or CYP2B6 or CYP2F1 or CYP2A13 or CYP2A7 or CYP2A6 | -
HMR_1154 | 6,7-dihydro-5-oxo-LTB4 + H+ + NADPH ⇌ 6,7-dihydro-LTB4 + NADP+ | mitochondria | 1.14.14.1 | CYP2D6 or CYP3A5 or CYP2C18 or CYP2E1 or CYP2J2 or CYP19A1 or CYP1B1 or CYP2C9 or CYP2C8 or CYP1A1 or CYP1A2 or CYP4B1 or CYP2U1 or CYP3A4 or CYP3A7 or CYP2S1 or CYP4F11 or CYP4Z1 or CYP4F12 or CYP4X1 or CYP4F8 or CYP2B6 or CYP2F1 or CYP2A13 or CYP2A7 or CYP2A6 | -
HMR_1158 | 5-oxo-12(R)-hydroxy-eicosa-(8E,10E,14Z)-trienoyl-CoA + AMP + PPi ⇌ 6,7-dihydro-5-oxo-LTB4 + ATP + CoA | mitochondria | 6.2.1.3 | ACSL4 or ACSBG1 or ACSL3 or ACSBG2 or SLC27A2 or ACSL1 or ACSL6 or ACSL5 | -
HMR_1151 | 5-oxo-6-trans-LTB4 + H+ + NADPH ⇌ 6,7-dihydro-5-oxo-LTB4 + NADP+ | endoplasmic reticulum | - | CYP2D6 or CYP3A5 or CYP2C18 or CYP2E1 or CYP2J2 or CYP19A1 or CYP1B1 or CYP2C9 or CYP2C8 or CYP1A1 or CYP1A2 or CYP4B1 or CYP2U1 or CYP3A4 or CYP3A7 or CYP2S1 or CYP4F11 or CYP4Z1 or CYP4F12 or CYP4X1 or CYP4F8 or CYP2B6 or CYP2F1 or CYP2A13 or CYP2A7 or CYP2A6 | -
HMR_1155 | 6,7-dihydro-5-oxo-LTB4 + H+ + NADPH ⇌ 6,7-dihydro-LTB4 + NADP+ | endoplasmic reticulum | 1.14.14.1 | CYP2D6 or CYP3A5 or CYP2C18 or CYP2E1 or CYP2J2 or CYP19A1 or CYP1B1 or CYP2C9 or CYP2C8 or CYP1A1 or CYP1A2 or CYP4B1 or CYP2U1 or CYP3A4 or CYP3A7 or CYP2S1 or CYP4F11 or CYP4Z1 or CYP4F12 or CYP4X1 or CYP4F8 or CYP2B6 or CYP2F1 or CYP2A13 or CYP2A7 or CYP2A6 | -
HMR_1159 | 5-oxo-12(R)-hydroxy-eicosa-(8E,10E,14Z)-trienoyl-CoA + AMP + PPi ⇌ 6,7-dihydro-5-oxo-LTB4 + ATP + CoA | endoplasmic reticulum | 6.2.1.3 | ACSL4 or ACSBG1 or ACSL3 or ACSBG2 or SLC27A2 or ACSL1 or ACSL6 or ACSL5 | -
HMR_1152 | 5-oxo-6-trans-LTB4 + H+ + NADPH ⇌ 6,7-dihydro-5-oxo-LTB4 + NADP+ | peroxisome | - | CYP2D6 or CYP3A5 or CYP2C18 or CYP2E1 or CYP2J2 or CYP19A1 or CYP1B1 or CYP2C9 or CYP2C8 or CYP1A1 or CYP1A2 or CYP4B1 or CYP2U1 or CYP3A4 or CYP3A7 or CYP2S1 or CYP4F11 or CYP4Z1 or CYP4F12 or CYP4X1 or CYP4F8 or CYP2B6 or CYP2F1 or CYP2A13 or CYP2A7 or CYP2A6 | -
HMR_1156 | 6,7-dihydro-5-oxo-LTB4 + H+ + NADPH ⇌ 6,7-dihydro-LTB4 + NADP+ | peroxisome | 1.14.14.1 | CYP2D6 or CYP3A5 or CYP2C18 or CYP2E1 or CYP2J2 or CYP19A1 or CYP1B1 or CYP2C9 or CYP2C8 or CYP1A1 or CYP1A2 or CYP4B1 or CYP2U1 or CYP3A4 or CYP3A7 or CYP2S1 or CYP4F11 or CYP4Z1 or CYP4F12 or CYP4X1 or CYP4F8 or CYP2B6 or CYP2F1 or CYP2A13 or CYP2A7 or CYP2A6 | -
HMR_1160 | 5-oxo-12(R)-hydroxy-eicosa-(8E,10E,14Z)-trienoyl-CoA + AMP + PPi ⇌ 6,7-dihydro-5-oxo-LTB4 + ATP + CoA | peroxisome | 6.2.1.3 | ACSL4 or ACSBG1 or ACSL3 or ACSBG2 or SLC27A2 or ACSL1 or ACSL6 or ACSL5 | -
HMR_1161 | 5-oxo-12(R)-hydroxy-eicosa-(8E,10E,14Z)-trienoyl-CoA + O2 → 5-oxo-12(R)-hydroxy-eicosa-(2E,8E,10E,14Z)-tetraenoyl-CoA + H2O2 | mitochondria | 1.3.3.6 | ACOX3 or ACOX1 | -
HMR_1163 | 5-oxo-12(R)-hydroxy-eicosa-(2E,8E,10E,14Z)-tetraenoyl-CoA + H2O → 3(S),12(R)-dihydroxy-5-oxo-eicosa-(8E,10E,14Z)-trienoyl-CoA | mitochondria | 4.2.1.17 | HADHA or ECHS1 | -
HMR_1165 | 3(S),12(R)-dihydroxy-5-oxo-eicosa-(8E,10E,14Z)-trienoyl-CoA + NAD+ → 3,5-dioxo-12(R)-hydroxy-eicosa-(8E,10E,14Z)-trienoyl-CoA + H+ + NADH | mitochondria | 1.1.1.35, 1.1.1.211 | HSD17B10 or HADHA or HADH | -
HMR_1167 | 3,5-dioxo-12(R)-hydroxy-eicosa-(8E,10E,14Z)-trienoyl-CoA + CoA → 3-oxo-10(R)-hydroxy-octadeca-(6E,8E,12Z)-trienoyl-CoA + acetyl-CoA | mitochondria | 2.3.1.16, 1.1.1.211 | HADHA or HADHB or ACAA2 | -
HMR_1170 | 3-oxo-10(R)-hydroxy-octadeca-(6E,8E,12Z)-trienoyl-CoA + H2O → 3-oxo-10(R)-hydroxy-octadeca-(6E,8E,12Z)-trienoate + CoA | mitochondria | 3.1.2.2 | ACOT7 or ACOT2 or BAAT or ACOT4 or ACOT1 or ACOT6 | -
HMR_1162 | 5-oxo-12(R)-hydroxy-eicosa-(8E,10E,14Z)-trienoyl-CoA + O2 → 5-oxo-12(R)-hydroxy-eicosa-(2E,8E,10E,14Z)-tetraenoyl-CoA + H2O2 | peroxisome | 1.3.3.6 | ACOX3 or ACOX1 | -
HMR_1164 | 5-oxo-12(R)-hydroxy-eicosa-(2E,8E,10E,14Z)-tetraenoyl-CoA + H2O → 3(S),12(R)-dihydroxy-5-oxo-eicosa-(8E,10E,14Z)-trienoyl-CoA | peroxisome | 4.2.1.17 | EHHADH | -
HMR_1166 | 3(S),12(R)-dihydroxy-5-oxo-eicosa-(8E,10E,14Z)-trienoyl-CoA + NAD+ → 3,5-dioxo-12(R)-hydroxy-eicosa-(8E,10E,14Z)-trienoyl-CoA + H+ + NADH | peroxisome | 1.1.1.35, 1.1.1.211 | EHHADH or HSD17B4 | -
HMR_1168 | 3,5-dioxo-12(R)-hydroxy-eicosa-(8E,10E,14Z)-trienoyl-CoA + CoA → 3-oxo-10(R)-hydroxy-octadeca-(6E,8E,12Z)-trienoyl-CoA + acetyl-CoA | peroxisome | 2.3.1.16 | ACAA1 or MYO5B | -
HMR_1171 | 3-oxo-10(R)-hydroxy-octadeca-(6E,8E,12Z)-trienoyl-CoA + H2O → 3-oxo-10(R)-hydroxy-octadeca-(6E,8E,12Z)-trienoate + CoA | peroxisome | 3.1.2.2 | ACOT7 or ACOT2 or BAAT or ACOT4 or ACOT1 or ACOT6 | -
HMR_1190 | 5-oxo-(6E)-12-epi-LTB4 + H+ + NADPH ⇌ 6-trans-12-epi-LTB4 + NADP+ | cytosol | 1.1.1.184 | DHRS4 or CBR1 or CBR3 | -
HMR_1191 | 5-oxo-(6E)-12-epi-LTB4 + H+ + NADPH ⇌ 6-trans-12-epi-LTB4 + NADP+ | mitochondria | 1.1.1.184 | DHRS4 or CBR1 or CBR3 | -
HMR_1192 | 5-oxo-(6E)-12-epi-LTB4 + H+ + NADPH ⇌ 6-trans-12-epi-LTB4 + NADP+ | peroxisome | 1.1.1.184 | DHRS4 or CBR1 or CBR3 | -
HMR_1193 | 5-oxo-(6E)-12-epi-LTB4 + H+ + NADPH ⇌ 6,7-dihydro-5-oxo-12-epi-LTB4 + NADP+ | cytosol | 1.14.14.1 | CYP2D6 or CYP3A5 or CYP2C18 or CYP2E1 or CYP2J2 or CYP19A1 or CYP1B1 or CYP2C9 or CYP2C8 or CYP1A1 or CYP1A2 or CYP4B1 or CYP2U1 or CYP3A4 or CYP3A7 or CYP2S1 or CYP4F11 or CYP4Z1 or CYP4F12 or CYP4X1 or CYP4F8 or CYP2B6 or CYP2F1 or CYP2A13 or CYP2A7 or CYP2A6 | -
HMR_1200 | 5-oxo-12(S)-hydroxy-eicosa-(8E,10E,14Z)-trienoyl-CoA + AMP + PPi ⇌ 6,7-dihydro-5-oxo-12-epi-LTB4 + ATP + CoA | cytosol | 6.2.1.3 | ACSL4 or ACSBG1 or ACSL3 or ACSBG2 or SLC27A2 or ACSL1 or ACSL6 or ACSL5 | -
HMR_1194 | 5-oxo-(6E)-12-epi-LTB4 + H+ + NADPH ⇌ 6,7-dihydro-5-oxo-12-epi-LTB4 + NADP+ | mitochondria | 1.14.14.1 | CYP2D6 or CYP3A5 or CYP2C18 or CYP2E1 or CYP2J2 or CYP19A1 or CYP1B1 or CYP2C9 or CYP2C8 or CYP1A1 or CYP1A2 or CYP4B1 or CYP2U1 or CYP3A4 or CYP3A7 or CYP2S1 or CYP4F11 or CYP4Z1 or CYP4F12 or CYP4X1 or CYP4F8 or CYP2B6 or CYP2F1 or CYP2A13 or CYP2A7 or CYP2A6 | -
HMR_1201 | 5-oxo-12(S)-hydroxy-eicosa-(8E,10E,14Z)-trienoyl-CoA + AMP + PPi ⇌ 6,7-dihydro-5-oxo-12-epi-LTB4 + ATP + CoA | mitochondria | 6.2.1.3 | ACSL4 or ACSBG1 or ACSL3 or ACSBG2 or SLC27A2 or ACSL1 or ACSL6 or ACSL5 | -
HMR_1195 | 5-oxo-(6E)-12-epi-LTB4 + H+ + NADPH ⇌ 6,7-dihydro-5-oxo-12-epi-LTB4 + NADP+ | endoplasmic reticulum | 1.14.14.1 | CYP2D6 or CYP3A5 or CYP2C18 or CYP2E1 or CYP2J2 or CYP19A1 or CYP1B1 or CYP2C9 or CYP2C8 or CYP1A1 or CYP1A2 or CYP4B1 or CYP2U1 or CYP3A4 or CYP3A7 or CYP2S1 or CYP4F11 or CYP4Z1 or CYP4F12 or CYP4X1 or CYP4F8 or CYP2B6 or CYP2F1 or CYP2A13 or CYP2A7 or CYP2A6 | -
HMR_1202 | 5-oxo-12(S)-hydroxy-eicosa-(8E,10E,14Z)-trienoyl-CoA + AMP + PPi ⇌ 6,7-dihydro-5-oxo-12-epi-LTB4 + ATP + CoA | endoplasmic reticulum | 6.2.1.3 | ACSL4 or ACSBG1 or ACSL3 or ACSBG2 or SLC27A2 or ACSL1 or ACSL6 or ACSL5 | -
HMR_1196 | 5-oxo-(6E)-12-epi-LTB4 + H+ + NADPH ⇌ 6,7-dihydro-5-oxo-12-epi-LTB4 + NADP+ | peroxisome | 1.14.14.1 | CYP2D6 or CYP3A5 or CYP2C18 or CYP2E1 or CYP2J2 or CYP19A1 or CYP1B1 or CYP2C9 or CYP2C8 or CYP1A1 or CYP1A2 or CYP4B1 or CYP2U1 or CYP3A4 or CYP3A7 or CYP2S1 or CYP4F11 or CYP4Z1 or CYP4F12 or CYP4X1 or CYP4F8 or CYP2B6 or CYP2F1 or CYP2A13 or CYP2A7 or CYP2A6 | -
HMR_1203 | 5-oxo-12(S)-hydroxy-eicosa-(8E,10E,14Z)-trienoyl-CoA + AMP + PPi ⇌ 6,7-dihydro-5-oxo-12-epi-LTB4 + ATP + CoA | peroxisome | 6.2.1.3 | ACSL4 or ACSBG1 or ACSL3 or ACSBG2 or SLC27A2 or ACSL1 or ACSL6 or ACSL5 | -
HMR_1204 | 5-oxo-12(S)-hydroxy-eicosa-(8E,10E,14Z)-trienoyl-CoA + O2 → 5-oxo-12(S)-hydroxy-eicosa-(2E,8E,10E,14Z)-tetraenoyl-CoA + H2O2 | mitochondria | 1.3.3.6 | ACOX3 or ACOX1 | -
HMR_1206 | 5-oxo-12(S)-hydroxy-eicosa-(2E,8E,10E,14Z)-tetraenoyl-CoA + H2O → 3(S),12(S)-dihydroxy-5-oxo-eicosa-(8E,10E,14Z)-trienoyl-CoA | mitochondria | 4.2.1.17 | HADHA or ECHS1 | -
HMR_1208 | 3(S),12(S)-dihydroxy-5-oxo-eicosa-(8E,10E,14Z)-trienoyl-CoA + NAD+ → 3,5-dioxo-12(S)-hydroxy-eicosa-(8E,10E,14Z)-trienoyl-CoA + H+ + NADH | mitochondria | 1.1.1.35, 1.1.1.211 | HSD17B10 or HADHA or HADH | -
HMR_1210 | 3,5-dioxo-12(S)-hydroxy-eicosa-(8E,10E,14Z)-trienoyl-CoA + CoA → 3-oxo-10(S)-hydroxy-octadeca-(6E,8E,12Z)-trienoyl-CoA + acetyl-CoA | mitochondria | 2.3.1.16, 1.1.1.211 | HADHA or HADHB or ACAA2 | -
HMR_1212 | 3-oxo-10(S)-hydroxy-octadeca-(6E,8E,12Z)-trienoyl-CoA + H2O → 3-oxo-10(S)-hydroxy-octadeca-(6E,8E,12Z)-trienoate + CoA | mitochondria | 3.1.2.2 | ACOT7 or ACOT2 or BAAT or ACOT4 or ACOT1 or ACOT6 | -
HMR_1205 | 5-oxo-12(S)-hydroxy-eicosa-(8E,10E,14Z)-trienoyl-CoA + O2 → 5-oxo-12(S)-hydroxy-eicosa-(2E,8E,10E,14Z)-tetraenoyl-CoA + H2O2 | peroxisome | 1.3.3.6 | ACOX3 or ACOX1 | -
HMR_1207 | 5-oxo-12(S)-hydroxy-eicosa-(2E,8E,10E,14Z)-tetraenoyl-CoA + H2O → 3(S),12(S)-dihydroxy-5-oxo-eicosa-(8E,10E,14Z)-trienoyl-CoA | peroxisome | 4.2.1.17 | EHHADH | -
HMR_1209 | 3(S),12(S)-dihydroxy-5-oxo-eicosa-(8E,10E,14Z)-trienoyl-CoA + NAD+ → 3,5-dioxo-12(S)-hydroxy-eicosa-(8E,10E,14Z)-trienoyl-CoA + H+ + NADH | peroxisome | 1.1.1.35, 1.1.1.211 | EHHADH or HSD17B4 | -
HMR_1211 | 3,5-dioxo-12(S)-hydroxy-eicosa-(8E,10E,14Z)-trienoyl-CoA + CoA → 3-oxo-10(S)-hydroxy-octadeca-(6E,8E,12Z)-trienoyl-CoA + acetyl-CoA | peroxisome | 2.3.1.16 | ACAA1 or MYO5B | -
HMR_1213 | 3-oxo-10(S)-hydroxy-octadeca-(6E,8E,12Z)-trienoyl-CoA + H2O → 3-oxo-10(S)-hydroxy-octadeca-(6E,8E,12Z)-trienoate + CoA | peroxisome | 3.1.2.2 | ACOT7 or ACOT2 or BAAT or ACOT4 or ACOT1 or ACOT6 | -
HMR_1245 | 20-COOH-10,11-dihydro-LTB4 + NADP+ → 20-COOH-LTB4 + H+ + NADPH | mitochondria | 1.1.1.184 | DHRS4 or CBR1 or CBR3 | -
HMR_1249 | 20-COOH-LTB4 + ATP + CoA ⇌ 20-CoA-20-oxo-LTB4 + AMP + PPi | mitochondria | 6.2.1.3 | ACSL4 or ACSBG1 or ACSL3 or ACSBG2 or SLC27A2 or ACSL1 or ACSL6 or ACSL5 | -
HMR_1253 | 20-CoA-20-oxo-LTB4 + O2 → (18E)-20-oxo-20-CoA-LTB4 + H2O2 | mitochondria | 1.3.3.6 | ACOX3 or ACOX1 | -
HMR_1255 | (18E)-20-oxo-20-CoA-LTB4 + H2O → 20-CoA-20-oxo-18r-hydroxy-LTB4 | mitochondria | 4.2.1.17 | HADHA or ECHS1 | -
HMR_1257 | 20-CoA-20-oxo-18r-hydroxy-LTB4 + NAD+ → 18,20-dioxo-20-CoA-LTB4 + H+ + NADH | mitochondria | 1.1.1.35, 1.1.1.211 | HSD17B10 or HADHA or HADH | -
HMR_1259 | 18,20-dioxo-20-CoA-LTB4 + CoA → 18-CoA-18-oxo-dinor-LTB4 + acetyl-CoA | mitochondria | 2.3.1.16, 1.1.1.211 | HADHA or HADHB or ACAA2 | -
HMR_1261 | 18-CoA-18-oxo-dinor-LTB4 + H2O → CoA + omega-carboxy-trinor-LTB4 | mitochondria | 3.1.2.2 | ACOT7 or ACOT2 or BAAT or ACOT4 or ACOT1 or ACOT6 | -
HMR_1246 | 20-COOH-10,11-dihydro-LTB4 + NADP+ → 20-COOH-LTB4 + H+ + NADPH | peroxisome | 1.1.1.184 | DHRS4 or CBR1 or CBR3 | -
HMR_1251 | 20-COOH-LTB4 + ATP + CoA ⇌ 20-CoA-20-oxo-LTB4 + AMP + PPi | peroxisome | 6.2.1.3 | ACSL4 or ACSBG1 or ACSL3 or ACSBG2 or SLC27A2 or ACSL1 or ACSL6 or ACSL5 | -
HMR_1254 | 20-CoA-20-oxo-LTB4 + O2 → (18E)-20-oxo-20-CoA-LTB4 + H2O2 | peroxisome | 1.3.3.6 | ACOX3 or ACOX1 | -
HMR_1256 | (18E)-20-oxo-20-CoA-LTB4 + H2O → 20-CoA-20-oxo-18r-hydroxy-LTB4 | peroxisome | 4.2.1.17 | EHHADH | -
HMR_1258 | 20-CoA-20-oxo-18r-hydroxy-LTB4 + NAD+ → 18,20-dioxo-20-CoA-LTB4 + H+ + NADH | peroxisome | 1.1.1.35, 1.1.1.211 | EHHADH or HSD17B4 | -
HMR_1260 | 18,20-dioxo-20-CoA-LTB4 + CoA → 18-CoA-18-oxo-dinor-LTB4 + acetyl-CoA | peroxisome | 2.3.1.16 | ACAA1 or MYO5B | -
HMR_1262 | 18-CoA-18-oxo-dinor-LTB4 + H2O → CoA + omega-carboxy-trinor-LTB4 | peroxisome | 3.1.2.2 | ACOT7 or ACOT2 or BAAT or ACOT4 or ACOT1 or ACOT6 | -
HMR_1250 | 20-COOH-LTB4 + ATP + CoA ⇌ 20-CoA-20-oxo-LTB4 + AMP + PPi | endoplasmic reticulum | 6.2.1.3 | ACSL4 or ACSBG1 or ACSL3 or ACSBG2 or SLC27A2 or ACSL1 or ACSL6 or ACSL5 | -
HMR_1265 | 10,11-dihydro-LTB4-CoA + AMP + PPi ⇌ 10,11-dihydro-LTB4 + ATP + CoA | endoplasmic reticulum | 6.2.1.3 | ACSL4 or ACSBG1 or ACSL3 or ACSBG2 or SLC27A2 or ACSL1 or ACSL6 or ACSL5 | -
HMR_1235 | 10,11-dihydro-LTB4 + H+ + NADPH + O2 → 20-OH-10,11-dihydro-LTB4 + H2O + NADP+ | endoplasmic reticulum | 1.14.13.30 | CYP4F11 or CYP4F22 or CYP4F2 or CYP4F8 or CYP4F3 | -
HMR_1237 | 20-OH-10,11-dihydro-LTB4 + H+ + NADPH + O2 → 10,11-dihydro-20-dihydroxy-LTB4 + H2O + NADP+ | endoplasmic reticulum | 1.14.13.30 | CYP4F11 or CYP4F22 or CYP4F2 or CYP4F8 or CYP4F3 | -
HMR_1239 | 10,11-dihydro-20-dihydroxy-LTB4 + H+ + NADPH + O2 → 10,11-dihydro-20-trihydroxy-LTB4 + H2O + NADP+ | endoplasmic reticulum | 1.14.13.30 | CYP4F11 or CYP4F22 or CYP4F2 or CYP4F8 or CYP4F3 | -
HMR_1270 | 10,11-dihydro-LTB4-CoA + O2 → 5(S),12(R)-dihydroxy-eicosa-2,8-trans-6,14-cis-tetraenoyl-CoA + H2O2 | mitochondria | 1.3.3.6 | ACOX3 or ACOX1 | -
HMR_1272 | 5(S),12(R)-dihydroxy-eicosa-2,8-trans-6,14-cis-tetraenoyl-CoA + H2O → 3(S),5(S),12(R)-trihydroxy-eicosa-8-trans-6,14-cis-trienoyl-CoA | mitochondria | 4.2.1.17 | HADHA or ECHS1 | -
HMR_1274 | 3(S),5(S),12(R)-trihydroxy-eicosa-8-trans-6,14-cis-trienoyl-CoA + NAD+ → 3-oxo-5(S),12(R)-dihydroxy-eicosa-8-trans-6,14-cis-trienoyl-CoA + H+ + NADH | mitochondria | 1.1.1.35, 1.1.1.211 | HSD17B10 or HADHA or HADH | -
HMR_1276 | 3-oxo-5(S),12(R)-dihydroxy-eicosa-8-trans-6,14-cis-trienoyl-CoA + CoA → 3(S),10(R)-OH-octadeca-6-trans-4,12-cis-trienoyl-CoA + acetyl-CoA | mitochondria | 2.3.1.16, 1.1.1.211 | HADHA or HADHB or ACAA2 | -
HMR_1278 | 3(S),10(R)-OH-octadeca-6-trans-4,12-cis-trienoyl-CoA + H2O → 3(S),10(R)-OH-octadeca-6-trans-4,12-cis-trienoate + CoA | mitochondria | 3.1.2.2 | ACOT7 or ACOT2 or BAAT or ACOT4 or ACOT1 or ACOT6 | -
HMR_1271 | 10,11-dihydro-LTB4-CoA + O2 → 5(S),12(R)-dihydroxy-eicosa-2,8-trans-6,14-cis-tetraenoyl-CoA + H2O2 | peroxisome | 1.3.3.6 | ACOX3 or ACOX1 | -
HMR_1273 | 5(S),12(R)-dihydroxy-eicosa-2,8-trans-6,14-cis-tetraenoyl-CoA + H2O → 3(S),5(S),12(R)-trihydroxy-eicosa-8-trans-6,14-cis-trienoyl-CoA | peroxisome | 4.2.1.17 | EHHADH | -
HMR_1275 | 3(S),5(S),12(R)-trihydroxy-eicosa-8-trans-6,14-cis-trienoyl-CoA + NAD+ → 3-oxo-5(S),12(R)-dihydroxy-eicosa-8-trans-6,14-cis-trienoyl-CoA + H+ + NADH | peroxisome | 1.1.1.35, 1.1.1.211 | EHHADH or HSD17B4 | -
HMR_1277 | 3-oxo-5(S),12(R)-dihydroxy-eicosa-8-trans-6,14-cis-trienoyl-CoA + CoA → 3(S),10(R)-OH-octadeca-6-trans-4,12-cis-trienoyl-CoA + acetyl-CoA | peroxisome | 2.3.1.16 | ACAA1 or MYO5B | -
HMR_1279 | 3(S),10(R)-OH-octadeca-6-trans-4,12-cis-trienoyl-CoA + H2O → 3(S),10(R)-OH-octadeca-6-trans-4,12-cis-trienoate + CoA | peroxisome | 3.1.2.2 | ACOT7 or ACOT2 or BAAT or ACOT4 or ACOT1 or ACOT6 | -
HMR_1287 | H+ + leukotriene E4 + NADPH + O2 → 20-hydroxy-LTE4 + H2O + NADP+ | peroxisome | 1.14.13.34 | - | -
HMR_1288 | 20-hydroxy-LTE4 + NAD+ → 20-oxo-LTE4 + H+ + NADH | peroxisome | 1.1.1.1 | ADHFE1 or ADH6 or ADH1A or ADH7 or ADH1B or ADH5 or ADH1C | -
HMR_1289 | 20-oxo-LTE4 + H2O + NAD+ → 20-COOH-LTE4 + H+ + NADH | peroxisome | 1.2.1.3 | ALDH3A2 or ALDH2 or ALDH1B1 or ALDH9A1 or ALDH7A1 | -
HMR_1290 | 20-COOH-LTE4-CoA + AMP + PPi ⇌ 20-COOH-LTE4 + ATP + CoA | peroxisome | 6.2.1.3 | ACSL4 or ACSBG1 or ACSL3 or ACSBG2 or SLC27A2 or ACSL1 or ACSL6 or ACSL5 | -
HMR_1291 | 20-COOH-LTE4-CoA + O2 → (18E)-20-oxo-20-CoA-LTE4 + H2O2 | peroxisome | 1.3.3.6 | ACOX3 or ACOX1 | -
HMR_1292 | (18E)-20-oxo-20-CoA-LTE4 + H2O → 18(R)-hydroxy-20-oxo-20-CoA-LTE4 | peroxisome | 4.2.1.17 | EHHADH | -
HMR_1293 | 18(R)-hydroxy-20-oxo-20-CoA-LTE4 + NAD+ → 20-COOH-18-oxo-LTE4-CoA + H+ + NADH | peroxisome | 1.1.1.35, 1.1.1.211 | EHHADH or HSD17B4 | -
HMR_1294 | 20-COOH-18-oxo-LTE4-CoA + CoA → acetyl-CoA + omega-COOH-dinor-LTE4-CoA | peroxisome | 2.3.1.16 | ACAA1 or MYO5B | -
HMR_1295 | 18-COOH-LTE4 + CoA ⇌ H2O + omega-COOH-dinor-LTE4-CoA | peroxisome | 3.1.2.2 | ACOT7 or ACOT2 or BAAT or ACOT4 or ACOT1 or ACOT6 | -
HMR_1296 | O2 + omega-COOH-dinor-LTE4-CoA → 18-COOH-(16E)-dinor-LTE5-CoA + 7 H+ | peroxisome | 1.3.3.6 | ACOX3 or ACOX1 | -
HMR_1297 | 18-COOH-(15E)-dinor-LTE4-CoA + NADP+ ⇌ 18-COOH-(16E)-dinor-LTE5-CoA + 6 H+ + NADPH | peroxisome | 1.3.1.34 | DECR1 or DECR2 | -
HMR_1298 | 16e-18-oxo-18-CoA-dinor-LTE4 ⇌ 18-COOH-(15E)-dinor-LTE4-CoA | peroxisome | 5.3.3.8 | EHHADH or ECI1 or ECI2 | -
HMR_1299 | 16e-18-oxo-18-CoA-dinor-LTE4 + H2O → 16(S)-hydroxy-18-oxo-18-CoA-LTE4 | peroxisome | 4.2.1.17 | EHHADH | -
HMR_1300 | 16(S)-hydroxy-18-oxo-18-CoA-LTE4 + NAD+ → 16,18-oxo-18-CoA-dinor-LTE4 + H+ + NADH | peroxisome | 1.1.1.35, 1.1.1.211 | EHHADH or HSD17B4 | -
HMR_1301 | 16e-18-oxo-18-CoA-dinor-LTE4 + CoA → acetyl-CoA + 5 H+ + omega-COOH-tetranor-LTE3-CoA | peroxisome | 2.3.1.16 | ACAA1 or MYO5B | -
HMR_1303 | 5 H+ + O2 + omega-COOH-tetranor-LTE3-CoA → (13E)-tetranor-16-oxo-16-CoA-LTE4 + H2O2 | peroxisome | 1.3.3.6 | ACOX3 or ACOX1 | -
HMR_1304 | (13E)-tetranor-16-oxo-16-CoA-LTE4 + H2O → (13E)-tetranor-16-carboxy-LTE4 + CoA | peroxisome | 3.1.2.2 | ACOT7 or ACOT2 or BAAT or ACOT4 or ACOT1 or ACOT6 | -